One subsystem of Pseudomonas_E_yamanorum_MAG_01_testmultiplegenomes (TheMEMOLab/SalmonMicrobialGenomeAtlas_SMGA), a genome-scale metabolic model of an organism or community that the file does not name: 6 reactions and 9 genes.
The model file names no subsystems; reactions are grouped by the subsystem or pathway that their identifiers have in BiGG, VMH, KEGG or MetaCyc, so a group may be only a fragment of its pathway.

reaction | equation | compartment | EC | gene rule | PMID
ATP D glucose 6 phosphotransferase | ATP + D-Glucose ⇌ H+ + ADP + D-Glucose 6-phosphate | cytosol | 2.7.1.1, 2.7.1.2 | Pseudomonas_E_yamanorum_MAG_01__testmultiplegenomes.RAST.CDS.268 | -
myo Inositol NAD plus 2 oxidoreductase | NAD+ + Myo-Inositol ⇌ H+ + NADH + 2-Inosose | cytosol | 1.1.1.18 | (Pseudomonas_E_yamanorum_MAG_01__testmultiplegenomes.RAST.CDS.1419 or Pseudomonas_E_yamanorum_MAG_01__testmultiplegenomes.RAST.CDS.2037 or Pseudomonas_E_yamanorum_MAG_01__testmultiplegenomes.RAST.CDS.188) or Pseudomonas_E_yamanorum_MAG_01__testmultiplegenomes.RAST.CDS.2039 or (Pseudomonas_E_yamanorum_MAG_01__testmultiplegenomes.RAST.CDS.188 or Pseudomonas_E_yamanorum_MAG_01__testmultiplegenomes.RAST.CDS.2037 or Pseudomonas_E_yamanorum_MAG_01__testmultiplegenomes.RAST.CDS.1419) | -
dTTP alpha D glucose 1 phosphate thymidylyltransferase | D-Glucose 1-phosphate + DTTP → Diphosphate + DTDPglucose | cytosol | 2.7.7.24 | Pseudomonas_E_yamanorum_MAG_01__testmultiplegenomes.RAST.CDS.2869 | -
dTDPglucose 4 6 hydro lyase | DTDPglucose → H2O + DTDP-4-dehydro-6-deoxy-D-glucose | cytosol | 4.2.1.46 | Pseudomonas_E_yamanorum_MAG_01__testmultiplegenomes.RAST.CDS.2870 | -
dTDP 4 dehydro 6 deoxy D glucose 3 5 epimerase | DTDP-4-dehydro-6-deoxy-D-glucose ⇌ DTDP-4-dehydro-6-deoxy-L-mannose | cytosol | 5.1.3.13 | Pseudomonas_E_yamanorum_MAG_01__testmultiplegenomes.RAST.CDS.2868 | -
dTDP 6 deoxy L mannose NADP plus 4 oxidoreductase | NADP+ + DTDP-L-rhamnose ⇌ H+ + NADPH + DTDP-4-dehydro-6-deoxy-L-mannose | cytosol | 1.1.1.133 | Pseudomonas_E_yamanorum_MAG_01__testmultiplegenomes.RAST.CDS.2867 | -

Genes: Pseudomonas_E_yamanorum_MAG_01__testmultiplegenomes.RAST.CDS.268, Pseudomonas_E_yamanorum_MAG_01__testmultiplegenomes.RAST.CDS.1419, Pseudomonas_E_yamanorum_MAG_01__testmultiplegenomes.RAST.CDS.2037, Pseudomonas_E_yamanorum_MAG_01__testmultiplegenomes.RAST.CDS.188, Pseudomonas_E_yamanorum_MAG_01__testmultiplegenomes.RAST.CDS.2039, Pseudomonas_E_yamanorum_MAG_01__testmultiplegenomes.RAST.CDS.2869, Pseudomonas_E_yamanorum_MAG_01__testmultiplegenomes.RAST.CDS.2870, Pseudomonas_E_yamanorum_MAG_01__testmultiplegenomes.RAST.CDS.2868, Pseudomonas_E_yamanorum_MAG_01__testmultiplegenomes.RAST.CDS.2867

Subsystem: Streptomycin biosynthesis